Metabolic pathways - Rhodoferax koreensis (part 5 of 9)
KEGG pathway rhy01100
Organism: Rhodoferax koreensis (Prokaryotes > Bacteria > Betaproteobacteria > Rhodoferax)
Genes are placed on KEGG's reference pathway by orthology. The organism may not use every step.

De novo pyrimidine biosynthesis, glutamine (+ PRPP) => UMP (module M00051, partly present):
Step 6: Orotidine 5'-phosphate <=> UMP. Orotidine 5'-phosphate <=> UMP + CO2 (R00965, EC 4.1.1.23). Catalysed by orotidine-5'-phosphate decarboxylase: RD110_25145.

Leucine degradation, leucine => acetoacetate + acetyl-CoA (module M00036, partly present):
Step 1: L-Leucine <=> 4-Methyl-2-oxopentanoate. L-Leucine + 2-Oxoglutarate <=> 4-Methyl-2-oxopentanoate + L-Glutamate (R01090, EC 2.6.1.42). Catalysed by branched-chain amino acid aminotransferase: RD110_01225.
Step 2: 4-Methyl-2-oxopentanoate + Enzyme N6-(lipoyl)lysine => [Dihydrolipoyllysine-residue (2-methylpropanoyl)transferase] S-(3-methylbutanoyl)dihydrolipoyllysine. Reaction R07601 then R07602. No gene is listed for this step.
Step 3: [Dihydrolipoyllysine-residue (2-methylpropanoyl)transferase] S-(3-methylbutanoyl)dihydrolipoyllysine <=> 3-Methylbutanoyl-CoA + Enzyme N6-(dihydrolipoyl)lysine. Reaction R04097. No gene is listed for this step.
Step 4: Enzyme N6-(dihydrolipoyl)lysine <=> Enzyme N6-(lipoyl)lysine. Reaction R07618 (RD110_08970, RD110_16160), as in step 6 of module M00009.
Step 5: From the product of step 3: 3-Methylbutanoyl-CoA <=> 3-Methylcrotonyl-CoA. 3-Methylbutanoyl-CoA + FAD <=> 3-Methylcrotonyl-CoA + FADH2 (R04095, EC 1.3.8.4, 1.3.8.7). Catalysed by acyl-CoA dehydrogenase: RD110_01570, RD110_16085, RD110_19975; isovaleryl-CoA dehydrogenase: RD110_23230.
Step 6: 3-Methylcrotonyl-CoA <=> 3-Methylglutaconyl-CoA. ATP + 3-Methylcrotonyl-CoA + HCO3- <=> ADP + Orthophosphate + 3-Methylglutaconyl-CoA (R04138, EC 6.4.1.4). Catalysed by 3-methylcrotonyl-CoA carboxylase alpha subunit: RD110_23905; 3-methylcrotonyl-CoA carboxylase beta subunit: RD110_23925.
Step 7: 3-Methylglutaconyl-CoA <=> (S)-3-Hydroxy-3-methylglutaryl-CoA. (S)-3-Hydroxy-3-methylglutaryl-CoA <=> 3-Methylglutaconyl-CoA + H2O (R02085, EC 4.2.1.18). Catalysed by methylglutaconyl-CoA hydratase: RD110_23915.
Step 8: (S)-3-Hydroxy-3-methylglutaryl-CoA <=> Acetoacetate. (S)-3-Hydroxy-3-methylglutaryl-CoA <=> Acetyl-CoA + Acetoacetate (R01360, EC 4.1.3.4). Catalysed by hydroxymethylglutaryl-CoA lyase: RD110_18895, RD110_20585, RD110_23150, RD110_23895, RD110_25345.

Phenylacetate degradation, phenylaxetate => acetyl-CoA/succinyl-CoA (module M00878, partly present):
Step 1: Phenylacetic acid <=> Phenylacetyl-CoA. ATP + Phenylacetic acid + CoA <=> AMP + Diphosphate + Phenylacetyl-CoA (R02539, EC 6.2.1.30). Catalysed by phenylacetate-CoA ligase: RD110_09025.
Step 2: Phenylacetyl-CoA <=> 2-(1,2-Epoxy-1,2-dihydrophenyl)acetyl-CoA. Reaction R09838. No gene is listed for this step.
Step 3: 2-(1,2-Epoxy-1,2-dihydrophenyl)acetyl-CoA <=> 2-Oxepin-2(3H)-ylideneacetyl-CoA (R09837, EC 5.3.3.18). Catalysed by 2-(1,2-epoxy-1,2-dihydrophenyl)acetyl-CoA isomerase: RD110_26300.
Step 4: 2-Oxepin-2(3H)-ylideneacetyl-CoA <=> 3-Oxo-5,6-dehydrosuberyl-CoA semialdehyde. Reaction R09836. No gene is listed for this step.
Step 5: 3-Oxo-5,6-dehydrosuberyl-CoA semialdehyde <=> 3-Oxo-5,6-dehydrosuberyl-CoA. Reaction R09820. No gene is listed for this step.
Step 6: 3-Oxo-5,6-dehydrosuberyl-CoA <=> 5-Carboxy-2-pentenoyl-CoA. 3-Oxo-5,6-dehydrosuberyl-CoA + CoA <=> 5-Carboxy-2-pentenoyl-CoA + Acetyl-CoA (R09839, EC 2.3.1.223). Catalysed by 2-(1,2-epoxy-1,2-dihydrophenyl)acetyl-CoA isomerase: RD110_26300.
Step 7: 5-Carboxy-2-pentenoyl-CoA <=> (3S)-3-Hydroxyadipyl-CoA. 5-Carboxy-2-pentenoyl-CoA + H2O <=> (3S)-3-Hydroxyadipyl-CoA (R06942, EC 4.2.1.17). Catalysed by enoyl-CoA hydratase: RD110_21815; 3-hydroxyacyl-CoA dehydrogenase / enoyl-CoA hydratase / 3-hydroxybutyryl-CoA epimerase: RD110_26280; 3-hydroxyacyl-CoA dehydrogenase / enoyl-CoA hydratase / 3-hydroxybutyryl-CoA epimerase / enoyl-CoA isomerase: RD110_26285.
Step 8: (3S)-3-Hydroxyadipyl-CoA <=> 3-Oxoadipyl-CoA. (3S)-3-Hydroxyadipyl-CoA + NAD+ <=> 3-Oxoadipyl-CoA + NADH + H+ (R06941, EC 1.1.1.157, 1.1.1.35). Catalysed by 3-hydroxybutyryl-CoA dehydrogenase: RD110_02965, RD110_16065; 3-hydroxyacyl-CoA dehydrogenase / enoyl-CoA hydratase / 3-hydroxybutyryl-CoA epimerase: RD110_26280; 3-hydroxyacyl-CoA dehydrogenase / enoyl-CoA hydratase / 3-hydroxybutyryl-CoA epimerase / enoyl-CoA isomerase: RD110_26285.
Step 9: 3-Oxoadipyl-CoA <=> Succinyl-CoA. Succinyl-CoA + Acetyl-CoA <=> CoA + 3-Oxoadipyl-CoA (R00829, EC 2.3.1.16). Catalysed by acetyl-CoA acyltransferase: RD110_14110, RD110_26295, RD110_04455, RD110_26450.

Thiamine biosynthesis, prokaryotes, AIR (+ DXP/glycine) => TMP/TPP (module M00895, partly present):
Step 1: Sulfur-carrier protein <=> Adenylyl-[sulfur-carrier protein]. Reaction R07459. No gene is listed for this step.
Step 2: Adenylyl-[sulfur-carrier protein] <=> Thiocarboxy-[sulfur-carrier protein]. Reaction R07461. No gene is listed for this step.
Step 3: New starting compound: Glycine <=> Iminoglycine. Glycine + Oxygen <=> Iminoglycine + Hydrogen peroxide (R07463, EC 1.4.3.19). Catalysed by glycine oxidase: RD110_15945.
Step 4: 1-Deoxy-D-xylulose 5-phosphate + Iminoglycine + Thiocarboxy-[sulfur-carrier protein] <=> 2-[(2R,5Z)-2-Carboxy-4-methylthiazol-5(2H)-ylidene]ethyl phosphate. 1-Deoxy-D-xylulose 5-phosphate + Iminoglycine + Thiocarboxy-[sulfur-carrier protein] <=> 2-[(2R,5Z)-2-Carboxy-4-methylthiazol-5(2H)-ylidene]ethyl phosphate + Sulfur-carrier protein + 2 H2O (R10247, EC 2.8.1.10). Catalysed by thiazole synthase: RD110_15955.
Step 5: 2-[(2R,5Z)-2-Carboxy-4-methylthiazol-5(2H)-ylidene]ethyl phosphate <=> 2-(2-Carboxy-4-methylthiazol-5-yl)ethyl phosphate. Reaction R09977. No gene is listed for this step.
Step 6: New starting compound: Aminoimidazole ribotide <=> 4-Amino-2-methyl-5-(phosphooxymethyl)pyrimidine. Aminoimidazole ribotide + S-Adenosyl-L-methionine <=> 4-Amino-2-methyl-5-(phosphooxymethyl)pyrimidine + 5'-Deoxyadenosine + L-Methionine + Formate + CO (R03472, EC 4.1.99.17). Catalysed by phosphomethylpyrimidine synthase: RD110_15490.
Step 7: 4-Amino-2-methyl-5-(phosphooxymethyl)pyrimidine <=> 4-Amino-5-hydroxymethyl-2-methylpyrimidine diphosphate. ATP + 4-Amino-2-methyl-5-(phosphooxymethyl)pyrimidine <=> ADP + 4-Amino-5-hydroxymethyl-2-methylpyrimidine diphosphate (R04509, EC 2.7.4.7). Catalysed by hydroxymethylpyrimidine/phosphomethylpyrimidine kinase: RD110_05935, RD110_15940.
Step 8: 4-Amino-5-hydroxymethyl-2-methylpyrimidine diphosphate + 2-(2-Carboxy-4-methylthiazol-5-yl)ethyl phosphate <=> Thiamin monophosphate. 4-Amino-5-hydroxymethyl-2-methylpyrimidine diphosphate + 2-(2-Carboxy-4-methylthiazol-5-yl)ethyl phosphate <=> Thiamin monophosphate + Diphosphate + CO2 (R10712, EC 2.5.1.3). Catalysed by thiamine-phosphate pyrophosphorylase: RD110_15960.
Step 9: Thiamin monophosphate <=> Thiamin diphosphate. ATP + Thiamin monophosphate <=> ADP + Thiamin diphosphate (R00617, EC 2.7.4.16). Catalysed by thiamine-monophosphate kinase: RD110_04135.

Ubiquinone biosynthesis, prokaryotes, chorismate (+ polyprenyl-PP) => ubiquinol (module M00117, partly present):
Step 1: Chorismate <=> 4-Hydroxybenzoate. Reaction R01302. No gene is listed for this step.
Step 2: 4-Hydroxybenzoate + all-trans-Polyprenyl diphosphate <=> 4-Hydroxy-3-polyprenylbenzoate. all-trans-Polyprenyl diphosphate + 4-Hydroxybenzoate <=> 4-Hydroxy-3-polyprenylbenzoate + Diphosphate (R05000, EC 2.5.1.39). Catalysed by 4-hydroxybenzoate polyprenyltransferase: RD110_02245.
Step 3: 4-Hydroxy-3-polyprenylbenzoate <=> 2-Polyprenylphenol. Reaction R04985. No gene is listed for this step.
Step 4: 2-Polyprenylphenol <=> 2-Polyprenyl-6-hydroxyphenol. Reaction R08768. No gene is listed for this step.
Step 5: 2-Polyprenyl-6-hydroxyphenol <=> 2-Polyprenyl-6-methoxyphenol. 2-Polyprenyl-6-hydroxyphenol + S-Adenosyl-L-methionine <=> 2-Polyprenyl-6-methoxyphenol + S-Adenosyl-L-homocysteine (R08769, EC 2.1.1.222). Catalysed by 2-polyprenyl-6-hydroxyphenyl methylase / 3-demethylubiquinone-9 3-methyltransferase: RD110_07840.
Step 6: 2-Polyprenyl-6-methoxyphenol <=> 2-Methoxy-6-all-trans-polyprenyl-1,4-benzoquinol. Reaction R12658. No gene is listed for this step.
Step 7: 2-Methoxy-6-all-trans-polyprenyl-1,4-benzoquinol <=> 5-Methoxy-2-methyl-3-(all-trans-polyprenyl)benzene-1,4-diol. S-Adenosyl-L-methionine + 2-Methoxy-6-all-trans-polyprenyl-1,4-benzoquinol <=> S-Adenosyl-L-homocysteine + 5-Methoxy-2-methyl-3-(all-trans-polyprenyl)benzene-1,4-diol (R09737, EC 2.1.1.201). Catalysed by demethylmenaquinone methyltransferase / 2-methoxy-6-polyprenyl-1,4-benzoquinol methylase: RD110_21295.
Step 8: 5-Methoxy-2-methyl-3-(all-trans-polyprenyl)benzene-1,4-diol <=> 3-Demethylubiquinol. 5-Methoxy-2-methyl-3-(all-trans-polyprenyl)benzene-1,4-diol + Reduced acceptor + Oxygen <=> 3-Demethylubiquinol + Acceptor + H2O (R12067, EC 1.14.99.60). Catalysed by 3-demethoxyubiquinol 3-hydroxylase: RD110_06105.
Step 9: 3-Demethylubiquinol <=> Ubiquinol. S-Adenosyl-L-methionine + 3-Demethylubiquinol <=> S-Adenosyl-L-homocysteine + Ubiquinol (R12657, EC 2.1.1.64). Catalysed by 2-polyprenyl-6-hydroxyphenyl methylase / 3-demethylubiquinone-9 3-methyltransferase: RD110_07840.

Pyridoxal phosphate biosynthesis, erythrose-4P => pyridoxal-P (module M00124, partly present):
Step 1: D-Erythrose 4-phosphate <=> 4-Phospho-D-erythronate. Reaction R01825. No gene is listed for this step.
Step 2: 4-Phospho-D-erythronate <=> 2-Oxo-3-hydroxy-4-phosphobutanoate. Reaction R04210. No gene is listed for this step.
Step 3: 2-Oxo-3-hydroxy-4-phosphobutanoate <=> O-Phospho-4-hydroxy-L-threonine. O-Phospho-4-hydroxy-L-threonine + 2-Oxoglutarate <=> 2-Oxo-3-hydroxy-4-phosphobutanoate + L-Glutamate (R05085, EC 2.6.1.52). Catalysed by phosphoserine aminotransferase: RD110_07825.
Step 4: O-Phospho-4-hydroxy-L-threonine <=> 2-Amino-3-oxo-4-phosphonooxybutyrate. O-Phospho-4-hydroxy-L-threonine + NAD+ <=> 2-Amino-3-oxo-4-phosphonooxybutyrate + NADH + H+ (R05681, EC 1.1.1.262). Catalysed by 4-hydroxythreonine-4-phosphate dehydrogenase: RD110_06260, RD110_20435.
Step 5: 2-Amino-3-oxo-4-phosphonooxybutyrate <=> 3-Amino-2-oxopropyl phosphate. 2-Amino-3-oxo-4-phosphonooxybutyrate <=> 3-Amino-2-oxopropyl phosphate + CO2 (R07406, EC 1.1.1.262). Catalysed by 4-hydroxythreonine-4-phosphate dehydrogenase: RD110_06260, RD110_20435.
Step 6: 3-Amino-2-oxopropyl phosphate <=> Pyridoxine phosphate. 3-Amino-2-oxopropyl phosphate + 1-Deoxy-D-xylulose 5-phosphate <=> Pyridoxine phosphate + Orthophosphate + 2 H2O (R05838, EC 2.6.99.2). Catalysed by pyridoxine 5-phosphate synthase: RD110_07025.
Step 7: Pyridoxine phosphate <=> Pyridoxal phosphate. Pyridoxine phosphate + Oxygen <=> Hydrogen peroxide + Pyridoxal phosphate (R00278, EC 1.4.3.5). Catalysed by pyridoxamine 5'-phosphate oxidase: RD110_13130.

Trehalose biosynthesis, D-glucose-1P => trehalose (module M00565, partly present):
Step 1: D-Glucose 1-phosphate <=> ADP-glucose. ATP + D-Glucose 1-phosphate <=> Diphosphate + ADP-glucose (R00948, EC 2.7.7.27). Catalysed by glucose-1-phosphate adenylyltransferase: RD110_13890, RD110_14375.
Step 2: ADP-glucose <=> Amylose. Reaction R02421. No gene is listed for this step.
Step 3: Amylose <=> Starch (R02110, EC 2.4.1.18). Catalysed by 1,4-alpha-glucan branching enzyme: RD110_13920, RD110_14385.
Step 4: Starch <=> Maltodextrin. Starch + n H2O <=> (n+1) Maltodextrin (R11261, EC 3.2.1.68). Catalysed by isoamylase: RD110_04540, RD110_14390.
Step 5: Maltodextrin <=> 1-alpha-D-[(1->4)-alpha-D-Glucosyl](n-1)-alpha-D-glucopyranoside (R01824, EC 5.4.99.15). Catalysed by (1->4)-alpha-D-glucan 1-alpha-D-glucosylmutase: RD110_13895.
Step 6: 1-alpha-D-[(1->4)-alpha-D-Glucosyl](n-1)-alpha-D-glucopyranoside <=> alpha,alpha-Trehalose. 1-alpha-D-[(1->4)-alpha-D-Glucosyl](n-1)-alpha-D-glucopyranoside + H2O <=> alpha,alpha-Trehalose + Maltodextrin (R11256, EC 3.2.1.141). Catalysed by maltooligosyltrehalose trehalohydrolase: RD110_13900.

Methylcitrate cycle (module M00982, partly present):
Step 1: Oxaloacetate + Propanoyl-CoA <=> 2-Methylcitrate. Reaction R00931. No gene is listed for this step.
Step 2: 2-Methylcitrate <=> 2-Methyl-trans-aconitate. Reaction R11263. No gene is listed for this step.
Step 3: 2-Methyl-trans-aconitate <=> (Z)-But-2-ene-1,2,3-tricarboxylate. Reaction R11264. No gene is listed for this step.
Step 4: (Z)-But-2-ene-1,2,3-tricarboxylate <=> (2S,3R)-3-Hydroxybutane-1,2,3-tricarboxylate. (2S,3R)-3-Hydroxybutane-1,2,3-tricarboxylate <=> (Z)-But-2-ene-1,2,3-tricarboxylate + H2O (R04425, EC 4.2.1.99). Catalysed by aconitate hydratase 2 / 2-methylisocitrate dehydratase: RD110_07220; aconitate hydratase A / 2-methylisocitrate dehydratase: acnA.
Step 5: (2S,3R)-3-Hydroxybutane-1,2,3-tricarboxylate <=> Succinate. (2S,3R)-3-Hydroxybutane-1,2,3-tricarboxylate <=> Pyruvate + Succinate (R00409, EC 4.1.3.30). Catalysed by isocitrate/methylisocitrate lyase: RD110_08490.
Step 6: Succinate <=> Fumarate. Reaction R02164 (RD110_07185, sdhB, RD110_07195, RD110_07190), as in step 8 of module M00009.
Step 7: Fumarate <=> (S)-Malate. Reaction R01082 (RD110_11545, RD110_11585, fumC), as in step 9 of module M00009.
Step 8: (S)-Malate <=> Oxaloacetate. Reaction R00342 (RD110_07205), as in step 10 of module M00009.

GABA (gamma-Aminobutyrate) shunt (module M00027, partly present):
Step 1: L-Glutamate <=> 4-Aminobutanoate. Reaction R00261. No gene is listed for this step.
Step 2: 4-Aminobutanoate <=> Succinate semialdehyde. 4-Aminobutanoate + 2-Oxoglutarate <=> Succinate semialdehyde + L-Glutamate (R01648, EC 2.6.1.19). Catalysed by 4-aminobutyrate aminotransferase: RD110_01305; 4-aminobutyrate aminotransferase / (S)-3-amino-2-methylpropionate transaminase / 5-aminovalerate transaminase: RD110_04515. Alternatively: 4-Aminobutanoate + Pyruvate <=> Succinate semialdehyde + L-Alanine (R10178, EC 2.6.1.96). Catalysed by 4-aminobutyrate---pyruvate transaminase: RD110_24415.
Step 3: Succinate semialdehyde <=> Succinate. Succinate semialdehyde + NAD+ + H2O <=> Succinate + NADH + H+ (R00713, EC 1.2.1.16). Catalysed by succinate-semialdehyde dehydrogenase / glutarate-semialdehyde dehydrogenase: RD110_01280, gabD. Alternatively: Succinate semialdehyde + NADP+ + H2O <=> Succinate + NADPH + H+ (R00714, EC 1.2.1.16, 1.2.1.79). Catalysed by succinate-semialdehyde dehydrogenase / glutarate-semialdehyde dehydrogenase: RD110_01280, gabD.

Pyrimidine degradation, uracil => beta-alanine, thymine => 3-aminoisobutanoate (module M00046, partly present):
Step 1: Uracil <=> 5,6-Dihydrouracil. Reaction R00978 or R00977. No gene is listed for this step.
Step 2: 5,6-Dihydrouracil <=> 3-Ureidopropionate. 5,6-Dihydrouracil + H2O <=> 3-Ureidopropionate (R02269, EC 3.5.2.2). Catalysed by dihydropyrimidinase: RD110_00055, RD110_00310, RD110_02515, RD110_12770.
Step 3: 3-Ureidopropionate <=> beta-Alanine. 3-Ureidopropionate + H2O <=> beta-Alanine + CO2 + Ammonia (R00905, EC 3.5.1.6). Catalysed by beta-ureidopropionase / N-carbamoyl-L-amino-acid hydrolase: RD110_03255, RD110_16705.
Step 4: New starting compound: Thymine <=> (R)-5,6-Dihydrothymine. Reaction R01415 or R11026. No gene is listed for this step.
Step 5: (R)-5,6-Dihydrothymine <=> (R)-3-Ureidoisobutyrate. (R)-5,6-Dihydrothymine + H2O <=> (R)-3-Ureidoisobutyrate (R03055, EC 3.5.2.2). Catalysed by dihydropyrimidinase: RD110_00055, RD110_00310, RD110_02515, RD110_12770.
Step 6: (R)-3-Ureidoisobutyrate <=> (R)-3-Amino-2-methylpropanoate. (R)-3-Ureidoisobutyrate + H2O <=> (R)-3-Amino-2-methylpropanoate + CO2 + Ammonia (R04666, EC 3.5.1.6). Catalysed by beta-ureidopropionase / N-carbamoyl-L-amino-acid hydrolase: RD110_03255, RD110_16705.

Glucuronate degradation, glucuronate => pyruvate + glyceraldehyde-3P (module M00061, partly present):
Step 1: D-Glucuronate <=> D-Fructuronate. Reaction R01482. No gene is listed for this step.
Step 2: D-Fructuronate <=> D-Mannonate. D-Mannonate + NAD+ <=> D-Fructuronate + NADH + H+ (R02454, EC 1.1.1.57). Catalysed by fructuronate reductase: RD110_13245, RD110_21150.
Step 3: D-Mannonate <=> 2-Dehydro-3-deoxy-D-gluconate. D-Mannonate <=> 2-Dehydro-3-deoxy-D-gluconate + H2O (R05606, EC 4.2.1.8). Catalysed by mannonate dehydratase: RD110_13210, RD110_22800.
Step 4: 2-Dehydro-3-deoxy-D-gluconate <=> 2-Dehydro-3-deoxy-6-phospho-D-gluconate. ATP + 2-Dehydro-3-deoxy-D-gluconate <=> ADP + 2-Dehydro-3-deoxy-6-phospho-D-gluconate (R01541, EC 2.7.1.45). Catalysed by 2-dehydro-3-deoxygluconokinase: RD110_13205.
Step 5: 2-Dehydro-3-deoxy-6-phospho-D-gluconate <=> Pyruvate + D-Glyceraldehyde 3-phosphate. 2-Dehydro-3-deoxy-6-phospho-D-gluconate <=> D-Glyceraldehyde 3-phosphate + Pyruvate (R05605, EC 4.1.2.14). Catalysed by 2-dehydro-3-deoxyphosphogluconate aldolase / (4S)-4-hydroxy-2-oxoglutarate aldolase: RD110_13155.

Pantothenate biosynthesis, valine/L-aspartate => pantothenate (module M00119, partly present):
Step 1: L-Valine <=> 3-Methyl-2-oxobutanoic acid. Reaction R01214 (RD110_01225), as in step 5 of module M00019.
Step 2: 3-Methyl-2-oxobutanoic acid <=> 2-Dehydropantoate. 5,10-Methylenetetrahydrofolate + 3-Methyl-2-oxobutanoic acid + H2O <=> Tetrahydrofolate + 2-Dehydropantoate (R01226, EC 2.1.2.11). Catalysed by 3-methyl-2-oxobutanoate hydroxymethyltransferase: RD110_05375.
Step 3: 2-Dehydropantoate <=> (R)-Pantoate. (R)-Pantoate + NADP+ <=> 2-Dehydropantoate + NADPH + H+ (R02472, EC 1.1.1.169). Catalysed by 2-dehydropantoate 2-reductase: RD110_00980, RD110_03065, RD110_13460, RD110_17470, RD110_25100.
Step 4: New starting compound: L-Aspartate <=> beta-Alanine. Reaction R00489. No gene is listed for this step.
Step 5: (R)-Pantoate + beta-Alanine <=> Pantothenate. ATP + (R)-Pantoate + beta-Alanine <=> AMP + Diphosphate + Pantothenate (R02473, EC 6.3.2.1). Catalysed by pantoate--beta-alanine ligase: RD110_06480.

Purine degradation, xanthine => urea (module M00546, partly present):
Step 1: Xanthine <=> Urate. Reaction R02103 (RD110_18100, RD110_18105, RD110_17115, RD110_17120, RD110_18110), as in step 7 of module M00958.
Step 2: Urate <=> 5-Hydroxyisourate. Reaction R02106 or R09514. No gene is listed for this step.
Step 3: 5-Hydroxyisourate <=> 5-Hydroxy-2-oxo-4-ureido-2,5-dihydro-1H-imidazole-5-carboxylate. 5-Hydroxyisourate + H2O <=> 5-Hydroxy-2-oxo-4-ureido-2,5-dihydro-1H-imidazole-5-carboxylate (R06601, EC 3.5.2.17). Catalysed by 5-hydroxyisourate hydrolase: RD110_16690.
Step 4: 5-Hydroxy-2-oxo-4-ureido-2,5-dihydro-1H-imidazole-5-carboxylate <=> (S)-Allantoin. 5-Hydroxy-2-oxo-4-ureido-2,5-dihydro-1H-imidazole-5-carboxylate <=> (S)-Allantoin + CO2 (R06604, EC 4.1.1.97). Catalysed by 2-oxo-4-hydroxy-4-carboxy-5-ureidoimidazoline decarboxylase: RD110_23740.
Step 5: (S)-Allantoin <=> Allantoate. (S)-Allantoin + H2O <=> Allantoate (R02425, EC 3.5.2.5). Catalysed by allantoinase: RD110_14550, RD110_16700.
Step 6: Allantoate <=> Urea. Reaction R02422. No gene is listed for this step.

Ketone body biosynthesis, acetyl-CoA => acetoacetate/3-hydroxybutyrate/acetone (module M00088, partly present):
Step 1: Acetyl-CoA <=> Acetoacetyl-CoA. Reaction R00238 (RD110_06375, RD110_12360, RD110_14110, RD110_23215, RD110_26275, RD110_26295, RD110_26305, RD110_04455, RD110_26450), as in step 28 of module M00087.
Step 2: Acetoacetyl-CoA + Acetyl-CoA <=> (S)-3-Hydroxy-3-methylglutaryl-CoA. Reaction R01978. No gene is listed for this step.
Step 3: (S)-3-Hydroxy-3-methylglutaryl-CoA <=> Acetoacetate + Acetyl-CoA. Reaction R01360 (RD110_18895, RD110_20585, RD110_23150, RD110_23895, RD110_25345), as in step 8 of module M00036.
Step 4: Acetoacetate <=> (R)-3-Hydroxybutanoate. (R)-3-Hydroxybutanoate + NAD+ <=> Acetoacetate + NADH + H+ (R01361, EC 1.1.1.30). Catalysed by 3-hydroxybutyrate dehydrogenase: RD110_13960.
Step 5: From the product of step 3: Acetoacetate <=> Acetone. Acetoacetate <=> Acetone + CO2 (R01366, EC 4.1.1.4). Catalysed by acetoacetate decarboxylase: RD110_13955.

Hydroxyproline degradation, trans-4-hydroxy-L-proline => 2-oxoglutarate (module M00948, partly present):
Step 1: Hydroxyproline <=> cis-4-Hydroxy-D-proline (R03296, EC 5.1.1.8). Catalysed by 4-hydroxyproline epimerase: RD110_12565.
Step 2: cis-4-Hydroxy-D-proline <=> 1-Pyrroline-4-hydroxy-2-carboxylate. cis-4-Hydroxy-D-proline + Acceptor <=> 1-Pyrroline-4-hydroxy-2-carboxylate + Reduced acceptor (R11428, EC 1.5.99.-). Catalysed by D-hydroxyproline dehydrogenase subunit beta: RD110_12605; D-hydroxyproline dehydrogenase subunit alpha: RD110_12595; D-hydroxyproline dehydrogenase subunit gamma: RD110_12600, RD110_25660.
Step 3: 1-Pyrroline-4-hydroxy-2-carboxylate <=> 2,5-Dioxopentanoate. 1-Pyrroline-4-hydroxy-2-carboxylate + H2O <=> 2,5-Dioxopentanoate + Ammonia (R02280, EC 3.5.4.22). Catalysed by 1-pyrroline-4-hydroxy-2-carboxylate deaminase: RD110_12615.
Step 4: 2,5-Dioxopentanoate <=> 2-Oxoglutarate. 2,5-Dioxopentanoate + NADP+ + H2O <=> 2-Oxoglutarate + NADPH + H+ (R00264, EC 1.2.1.3). Catalysed by aldehyde dehydrogenase (NAD+): RD110_04675, RD110_13070, RD110_24395.

CDP-Abe biosynthesis, Glc-1P => CDP-Abe (module M01030, partly present):
Step 1: D-Glucose 1-phosphate <=> CDP-glucose. CTP + D-Glucose 1-phosphate <=> Diphosphate + CDP-glucose (R00956, EC 2.7.7.33). Catalysed by glucose-1-phosphate cytidylyltransferase: RD110_04985.
Step 2: CDP-glucose <=> CDP-4-dehydro-6-deoxy-D-glucose. CDP-glucose <=> CDP-4-dehydro-6-deoxy-D-glucose + H2O (R02426, EC 4.2.1.45). Catalysed by CDP-glucose 4,6-dehydratase: RD110_04990.
Step 3: CDP-4-dehydro-6-deoxy-D-glucose <=> CDP-4-dehydro-3,6-dideoxy-D-glucose. CDP-4-dehydro-3,6-dideoxy-D-glucose + NAD+ + H2O <=> CDP-4-dehydro-6-deoxy-D-glucose + NADH + H+ (R03391, EC 1.17.1.1). Catalysed by CDP-4-dehydro-6-deoxyglucose reductase, E3: RD110_07370. Alternatively: CDP-4-dehydro-3,6-dideoxy-D-glucose + NADP+ + H2O <=> CDP-4-dehydro-6-deoxy-D-glucose + NADPH + H+ (R03392, EC 1.17.1.1). Catalysed by CDP-4-dehydro-6-deoxyglucose reductase, E3: RD110_07370.
Step 4: CDP-4-dehydro-3,6-dideoxy-D-glucose <=> CDP-abequose. Reaction R08711. No gene is listed for this step.

C1-unit interconversion, prokaryotes (module M00140, partly present):
Step 1: Tetrahydrofolate <=> 5,10-Methylenetetrahydrofolate. Reaction R00945 (glyA), as in step 1 of module M00346.
Step 2: 5,10-Methylenetetrahydrofolate <=> 5,10-Methenyltetrahydrofolate. 5,10-Methylenetetrahydrofolate + NADP+ <=> 5,10-Methenyltetrahydrofolate + NADPH (R01220, EC 1.5.1.5). Catalysed by methylenetetrahydrofolate dehydrogenase (NADP+) / methenyltetrahydrofolate cyclohydrolase: RD110_16190.
Step 3: 5,10-Methenyltetrahydrofolate <=> 10-Formyltetrahydrofolate. 5,10-Methenyltetrahydrofolate + H2O <=> 10-Formyltetrahydrofolate + H+ (R01655, EC 3.5.4.9). Catalysed by methylenetetrahydrofolate dehydrogenase (NADP+) / methenyltetrahydrofolate cyclohydrolase: RD110_16190.
Step 4: 10-Formyltetrahydrofolate <=> Tetrahydrofolate. Reaction R00943. No gene is listed for this step.

Isoleucine biosynthesis, pyruvate => 2-oxobutanoate (module M00535, partly present):
Step 1: Pyruvate <=> (R)-2-Methylmalate. Reaction R07399. No gene is listed for this step.
Step 2: (R)-2-Methylmalate <=> 2-Methylmaleate. (R)-2-Methylmalate <=> 2-Methylmaleate + H2O (R03896, EC 4.2.1.35). Catalysed by 3-isopropylmalate/(R)-2-methylmalate dehydratase large subunit: RD110_07150, RD110_23360; 3-isopropylmalate/(R)-2-methylmalate dehydratase small subunit: RD110_07145, RD110_23355.
Step 3: 2-Methylmaleate <=> D-erythro-3-Methylmalate. 2-Methylmaleate + H2O <=> D-erythro-3-Methylmalate (R03898, EC 4.2.1.35). Catalysed by 3-isopropylmalate/(R)-2-methylmalate dehydratase large subunit: RD110_07150, RD110_23360; 3-isopropylmalate/(R)-2-methylmalate dehydratase small subunit: RD110_07145, RD110_23355.
Step 4: D-erythro-3-Methylmalate <=> 2-Oxobutanoate. 2-Oxobutanoate + CO2 + NADH + H+ <=> D-erythro-3-Methylmalate + NAD+ (R00994, EC 1.1.1.85). Catalysed by 3-isopropylmalate dehydrogenase: RD110_07140.

Thiamine salvage pathway, HMP/HET => TMP (module M00899, partly present):
Step 1: 5-(2-Hydroxyethyl)-4-methylthiazole <=> 4-Methyl-5-(2-phosphooxyethyl)thiazole. Reaction R04448. No gene is listed for this step.
Step 2: New starting compound: 4-Amino-5-hydroxymethyl-2-methylpyrimidine <=> 4-Amino-2-methyl-5-(phosphooxymethyl)pyrimidine. ATP + 4-Amino-5-hydroxymethyl-2-methylpyrimidine <=> ADP + 4-Amino-2-methyl-5-(phosphooxymethyl)pyrimidine (R03471, EC 2.7.1.49). Catalysed by hydroxymethylpyrimidine/phosphomethylpyrimidine kinase: RD110_05935, RD110_15940.
Step 3: 4-Amino-2-methyl-5-(phosphooxymethyl)pyrimidine <=> 4-Amino-5-hydroxymethyl-2-methylpyrimidine diphosphate. Reaction R04509 (RD110_05935, RD110_15940), as in step 7 of module M00895.
Step 4: 4-Amino-5-hydroxymethyl-2-methylpyrimidine diphosphate + 4-Methyl-5-(2-phosphooxyethyl)thiazole <=> Thiamin monophosphate. 4-Amino-5-hydroxymethyl-2-methylpyrimidine diphosphate + 4-Methyl-5-(2-phosphooxyethyl)thiazole <=> Diphosphate + Thiamin monophosphate (R03223, EC 2.5.1.3). Catalysed by thiamine-phosphate pyrophosphorylase: RD110_15960.

Dimethylsulfoniopropionate (DMSP) degradation, demethylation pathway, DMSP => methanethiol (module M00990, partly present):
Step 1: S,S-Dimethyl-beta-propiothetin <=> 3-(Methylthio)propanoate. Reaction R10333. No gene is listed for this step.
Step 2: 3-(Methylthio)propanoate <=> 3-(Methylthio)propanoyl-CoA. ATP + 3-(Methylthio)propanoate + CoA <=> AMP + Diphosphate + 3-(Methylthio)propanoyl-CoA (R10820, EC 6.2.1.44). Catalysed by 3-(methylthio)propionyl---CoA ligase: RD110_14150.
Step 3: 3-(Methylthio)propanoyl-CoA <=> 3-(Methylthio)acryloyl-CoA. 3-(Methylthio)propanoyl-CoA + Acceptor <=> 3-(Methylthio)acryloyl-CoA + Reduced acceptor (R11130, EC 1.3.99.41). Catalysed by 3-(methylsulfanyl)propanoyl-CoA dehydrogenase: RD110_04440, RD110_16440.
Step 4: 3-(Methylthio)acryloyl-CoA <=> Methanethiol + Acetaldehyde. 3-(Methylthio)acryloyl-CoA + 2 H2O <=> Acetaldehyde + Methanethiol + CoA + CO2 (R10936, EC 4.2.1.155). Catalysed by (methylthio)acryloyl-CoA hydratase: RD110_11725.

C10-C20 isoprenoid biosynthesis, bacteria (module M00364, partly present):
Step 1: Dimethylallyl diphosphate + Isopentenyl diphosphate <=> Geranyl diphosphate. Dimethylallyl diphosphate + Isopentenyl diphosphate <=> Diphosphate + Geranyl diphosphate (R01658, EC 2.5.1.1). Catalysed by farnesyl diphosphate synthase: RD110_19935.
Step 2: Geranyl diphosphate + Isopentenyl diphosphate <=> trans,trans-Farnesyl diphosphate. Geranyl diphosphate + Isopentenyl diphosphate <=> Diphosphate + trans,trans-Farnesyl diphosphate (R02003, EC 2.5.1.10). Catalysed by farnesyl diphosphate synthase: RD110_19935.
Step 3: trans,trans-Farnesyl diphosphate + Isopentenyl diphosphate <=> Geranylgeranyl diphosphate. Reaction R02061. No gene is listed for this step.

Propanoyl-CoA metabolism, propanoyl-CoA => succinyl-CoA (module M00741, partly present):
Step 1: Propanoyl-CoA <=> (S)-Methylmalonyl-CoA. ATP + Propanoyl-CoA + HCO3- <=> ADP + Orthophosphate + (S)-Methylmalonyl-CoA (R01859, EC 6.4.1.3). Catalysed by propionyl-CoA carboxylase alpha subunit: RD110_18455; propionyl-CoA carboxylase beta subunit: RD110_18460.
Step 2: (S)-Methylmalonyl-CoA <=> (R)-Methylmalonyl-CoA. Reaction R02765. No gene is listed for this step.
Step 3: (R)-Methylmalonyl-CoA <=> Succinyl-CoA (R00833, EC 5.4.99.2). Catalysed by methylmalonyl-CoA mutase: RD110_18480.

Galactose degradation, Leloir pathway, galactose => alpha-D-glucose-1P (module M00632, partly present):
Step 1: D-Galactose <=> alpha-D-Galactose (R10619, EC 5.1.3.3). Catalysed by aldose 1-epimerase: RD110_00925, RD110_01815, RD110_12075.
Step 2: alpha-D-Galactose <=> alpha-D-Galactose 1-phosphate. Reaction R01092. No gene is listed for this step.
Step 3: alpha-D-Galactose 1-phosphate + UDP-glucose <=> UDP-alpha-D-galactose + D-Glucose 1-phosphate. Reaction R00955. No gene is listed for this step.
Step 4: UDP-alpha-D-galactose <=> UDP-glucose. UDP-glucose <=> UDP-alpha-D-galactose (R00291, EC 5.1.3.2). Catalysed by UDP-glucose 4-epimerase: RD110_01460, RD110_20775.

Assimilatory nitrate reduction, nitrate => ammonia (module M00531, partly present):
Step 1: Nitrate <=> Nitrite. Nitrite + Acceptor + H2O <=> Nitrate + Reduced acceptor (R00798, EC 1.7.99.-). Catalysed by assimilatory nitrate reductase catalytic subunit: RD110_16390.
Step 2: Nitrite <=> Ammonia. Ammonia + 3 NAD+ + 2 H2O <=> Nitrite + 3 NADH + 3 H+ (R00787, EC 1.7.1.15). Catalysed by nitrite reductase (NADH) large subunit: RD110_21220; nitrite reductase (NADH) small subunit: RD110_21215.

Glycogen degradation, glycogen => glucose-6P (module M00855, partly present):
Step 1: Starch <=> D-Glucose 1-phosphate. Starch + Orthophosphate <=> Amylose + D-Glucose 1-phosphate (R02111, EC 2.4.1.1). Catalysed by glycogen phosphorylase: RD110_14380; 4-alpha-glucanotransferase: RD110_14395.
Step 2: D-Glucose 1-phosphate <=> D-Glucose 6-phosphate (R08639, EC 5.4.2.2). Catalysed by phosphoglucomutase: RD110_03095.

GDP-DDmanHep biosynthesis, sedoheptulose-7P => GDP-DDmanHep (module M01028, partly present):
Step 1: Sedoheptulose 7-phosphate <=> D-glycero-alpha-D-manno-Heptose 7-phosphate (R09769, EC 5.3.1.28). Catalysed by D-sedoheptulose 7-phosphate isomerase: RD110_24880.
Step 2: D-glycero-alpha-D-manno-Heptose 7-phosphate <=> D-glycero-alpha-D-manno-Heptose 1,7-bisphosphate. Reaction R09770. No gene is listed for this step.
Step 3: D-glycero-alpha-D-manno-Heptose 1,7-bisphosphate <=> D-glycero-alpha-D-manno-Heptose 1-phosphate. D-glycero-alpha-D-manno-Heptose 1,7-bisphosphate + H2O <=> D-glycero-alpha-D-manno-Heptose 1-phosphate + Orthophosphate (R09771, EC 3.1.3.83). Catalysed by D-glycero-D-manno-heptose 1,7-bisphosphate phosphatase: RD110_23270.
Step 4: D-glycero-alpha-D-manno-Heptose 1-phosphate <=> GDP-D-glycero-alpha-D-manno-heptose. Reaction R09772. No gene is listed for this step.

UDP-GalNAcA biosynthesis, UDP-GlcNAc => UDP-GalNAcA (module M01036, partly present):
Step 1: UDP-N-acetyl-alpha-D-glucosamine <=> UDP-N-acetyl-2-amino-2-deoxy-D-glucuronate. UDP-N-acetyl-alpha-D-glucosamine + 2 NAD+ + H2O <=> UDP-N-acetyl-2-amino-2-deoxy-D-glucuronate + 2 NADH + 2 H+ (R00421, EC 1.1.1.136). Catalysed by UDP-N-acetyl-D-glucosamine/UDP-N-acetyl-D-galactosamine dehydrogenase: RD110_21610.
Step 2: UDP-N-acetyl-2-amino-2-deoxy-D-glucuronate <=> UDP-N-acetyl-D-galactosaminuronic acid. Reaction R08706. No gene is listed for this step.
Step 3: From the substrate of step 1: UDP-N-acetyl-alpha-D-glucosamine <=> UDP-N-acetyl-D-galactosamine. Reaction R00418. No gene is listed for this step.
Step 4: UDP-N-acetyl-D-galactosamine <=> UDP-N-acetyl-D-galactosaminuronic acid. UDP-N-acetyl-D-galactosamine + 2 NAD+ + H2O <=> UDP-N-acetyl-D-galactosaminuronic acid + 2 NADH + 2 H+ (R06894, EC 1.1.1.-). Catalysed by UDP-N-acetyl-D-glucosamine/UDP-N-acetyl-D-galactosamine dehydrogenase: RD110_21610.

Further reactions:
* (25R)-3alpha,7alpha,12alpha-Trihydroxy-5beta-cholestan-26-oyl-CoA <=> (25S)-3alpha,7alpha,12alpha-Trihydroxy-5beta-cholestan-26-oyl-CoA (R08734, EC 5.1.99.4). Catalysed by alpha-methylacyl-CoA racemase: RD110_26245.
* (25R)-3alpha,7alpha-Dihydroxy-5beta-cholestanoyl-CoA <=> (25S)-3alpha,7alpha-Dihydroxy-5beta-cholestanoyl-CoA (R08739, EC 5.1.99.4). Catalysed by alpha-methylacyl-CoA racemase: RD110_26245.
* 3-Oxopropanoate <=> 3-Hydroxypropanoate. 3-Hydroxypropanoate + NADP+ <=> 3-Oxopropanoate + NADPH + H+ (R09289, EC 1.1.1.-). Catalysed by 3-hydroxypropanoate dehydrogenase: RD110_23600.
* 3-Hydroxypropionyl-CoA <=> Propenoyl-CoA. 3-Hydroxypropionyl-CoA <=> Propenoyl-CoA + H2O (R03045, EC 4.2.1.17). Catalysed by enoyl-CoA hydratase: RD110_21815; 3-hydroxyacyl-CoA dehydrogenase / enoyl-CoA hydratase / 3-hydroxybutyryl-CoA epimerase: RD110_26280; 3-hydroxyacyl-CoA dehydrogenase / enoyl-CoA hydratase / 3-hydroxybutyryl-CoA epimerase / enoyl-CoA isomerase: RD110_26285.
* Propenoyl-CoA <=> Propanoyl-CoA. Propanoyl-CoA + NADP+ <=> Propenoyl-CoA + NADPH + H+ (R00919, EC 1.3.1.-). Catalysed by acrylyl-CoA reductase (NADPH): RD110_22200.
